Cardiolipin Biosynthesis CL(18:2(9Z,12Z)/18:4(6Z,9Z,12Z,15Z)/18:0/18:1(9Z)) (SMP0657717)

Organism: Rattus norvegicus
Category: Metabolite Pathway / Metabolic
Propagated by homology from SMP0217816

Description:
Cardiolipin (CL) is an important component of the inner mitochondrial membrane where it constitutes about 20% of the total lipid composition. It is essential for the optimal function of numerous enzymes that are involved in mitochondrial energy metabolism (Wikipedia). Cardiolipin biosynthesis occurs mainly in the mitochondria, but there also exists an alternative synthesis route for CDP-diacylglycerol that takes place in the endoplasmic reticulum. This second route may supplement this pathway. All membrane-localized enzymes are coloured dark green in the image. First, dihydroxyacetone phosphate (or glycerone phosphate) from glycolysis is used by the cytosolic enzyme glycerol-3-phosphate dehydrogenase [NAD(+)] to synthesize sn-glycerol 3-phosphate. Second, the mitochondrial outer membrane enzyme glycerol-3-phosphate acyltransferase esterifies an acyl-group to the sn-1 position of sn-glycerol 3-phosphate to form 1-acyl-sn-glycerol 3-phosphate (lysophosphatidic acid or LPA). Third, the enzyme 1-acyl-sn-glycerol-3-phosphate acyltransferase converts LPA into phosphatidic acid (PA or 1,2-diacyl-sn-glycerol 3-phosphate) by esterifying an acyl-group to the sn-2 position of the glycerol backbone. PA is then transferred to the inner mitochondrial membrane to continue cardiolipin synthesis. Fourth, magnesium-dependent phosphatidate cytidylyltransferase catalyzes the conversion of PA into CDP-diacylglycerol. Fifth, CDP-diacylglycerol--glycerol-3-phosphate 3-phosphatidyltransferase synthesizes phosphatidylglycerophosphate (PGP). Sixth, phosphatidylglycerophosphatase and protein-tyrosine phosphatase dephosphorylates PGP to form phosphatidylglycerol (PG). Last, cardiolipin synthase catalyzes the synthesis of cardiolipin by transferring a phosphatidyl group from a second CDP-diacylglycerol to PG. It requires a divalent metal cation cofactor.

References:
PMID 15057822, PMID 22673903, PMID 15489334, PMID 15632090